AGORA2 Pseudomonas aeruginosa DQ8: Thiamine metabolism
Organism: Pseudomonas aeruginosa DQ8
13 reactions and 18 genes.
Reactions are grouped by the subsystem they have in other AGORA2 strains.

1. 4-amino-5-hydroxymethyl-2-methylpyrimidine synthetase (AHMMPS)
   5-amino-1-(5-phospho-D-ribosyl)imidazole + Water => 4-Amino-5-hydroxymethyl-2-methylpyrimidine + glycolaldehyde + 0.5 O2 + hydrogenphosphate  (cytoplasm)
   Genes: B350_RS0127675

2. hydroxymethylpyrimidine kinase (ATP) (HMPK1), EC 2.7.1.49
   4-Amino-5-hydroxymethyl-2-methylpyrimidine + ATP => 4-Amino-2-methyl-5-phosphomethylpyrimidine + ADP + proton  (cytoplasm)
   Genes: B350_RS0129625

3. phosphomethylpyrimidine kinase (PMPK), EC 2.7.4.7
   4-Amino-2-methyl-5-phosphomethylpyrimidine + ATP => 2-Methyl-4-amino-5-hydroxymethylpyrimidine diphosphate + ADP  (cytoplasm)
   Genes: 1211113.3.5720_18.peg

4. thiamine-phosphate diphosphorylase (TMPPP), EC 2.5.1.3
   2-Methyl-4-amino-5-hydroxymethylpyrimidine diphosphate + 4-Methyl-5-(2-phosphoethyl)-thiazole + proton => Diphosphate + Thiamin monophosphate  (cytoplasm)
   Genes: B350_RS0129620

5. thiamine-phosphate kinase (TMPK), EC 2.7.4.16
   ATP + Thiamin monophosphate => ADP + Thiamine diphosphate  (cytoplasm)
   Genes: B350_RS0129915

6. Thiamine-phosphate diphosphorylase (TMPPP_1)
   2-Methyl-4-amino-5-hydroxymethylpyrimidine diphosphate + 4-Methyl-5-[2-(phosphonooxy)ethyl]-1,3-thiazole-2-carboxylate + 2 proton <=> Carbon dioxide + Diphosphate + Thiamin monophosphate  (cytoplasm)
   Genes: 1211113.3.5719_5.peg

7. 4-amino-2-methyl-5-phosphomethylpyrimidine synthetase (AMPMS2)
   5-amino-1-(5-phospho-D-ribosyl)imidazole + Water + Nicotinamide adenine dinucleotide => 4-Amino-2-methyl-5-phosphomethylpyrimidine + 2 Formate + 3 proton + Nicotinamide adenine dinucleotide - reduced  (cytoplasm)

8. 4-amino-2-methyl-5-phosphomethylpyrimidine synthetase (AMPMS3)
   5-amino-1-(5-phospho-D-ribosyl)imidazole + S-Adenosyl-L-methionine => 4-Amino-2-methyl-5-phosphomethylpyrimidine + carbon monoxide + 5-Deoxyadenosine + Formate + 2 proton + L-methionine  (cytoplasm)
   Genes: 1211113.3.5337_16.peg

9. Glycine oxidase (GLYO), EC 1.4.3.19
   Glycine + O2 => Hydrogen peroxide + Iminoglycine  (cytoplasm)
   Genes: 1211113.3.2228.peg

10. Thiazole synthase (DXYTST)
   1-deoxy-D-xylulose 5-phosphate + Iminoglycine + Thiocarboxy-[ThiS protein] <=> 2-[(2R,5Z)-2-Carboxy-4-methylthiazol-5(2H)-ylidene]ethyl phosphate + 2 Water + proton + [ThiS protein]  (cytoplasm)
   Genes: 1211113.3.2141.peg

11. Glycine oxidase (GLYO1), EC 1.4.3.19, 1.4.3.3
   Glycine + Water + O2 => glyoxylate + Hydrogen peroxide + Ammonium  (cytoplasm)
   Genes: B350_RS0111400 or WP_003119424.1

12. tRNA uracil 4-sulfurtransferase (THII)
   Adenylyl-[ThiS protein] + S-sulfanylcysteine-[IscS protein] + Nicotinamide adenine dinucleotide phosphate - reduced <=> AMP + HS-[IscS protein] + Nicotinamide adenine dinucleotide phosphate + Thiocarboxy-[ThiS protein]  (cytoplasm)
   Genes: 1211113.3.2934_21.peg

13. thiazole phosphate synthesis (THZPSN)
   ATP + L-cysteine + 1-deoxy-D-xylulose 5-phosphate + L-tyrosine => 4-Hydroxy-benzyl alcohol + 4-Methyl-5-(2-phosphoethyl)-thiazole + L-alanine + AMP + Carbon dioxide + Water + proton + Diphosphate  (cytoplasm)
   Genes: unknown genes and (B350_RS0105645 or B350_RS0100660 or WP_003098634.1 or B350_RS0109885) and unknown gene and B350_RS0110965 and B350_RS0110970